Reactions with no subsystem in Helicobacter pylori Aklavik86
Subsystem of AGORA2 Helicobacter pylori Aklavik86, a genome-scale metabolic model of Helicobacter pylori Aklavik86, version 2.01. It holds 1 reaction.

1. bio1
   0.0030965 10-Formyltetrahydrofolate + 0.0030965 2-Demethylmenaquinone 8 + 0.0030965 5-Methyltetrahydrofolate + 0.0030965 acyl carrier protein + 0.025011 Peptidoglycan polymer (n subunits) + 0.0030965 Adenosylcobalamin + 0.42793 L-alanine + 0.0030965 S-Adenosyl-L-methionine + 0.2467 L-arginine + 0.20083 L-asparagine + 0.20083 L-aspartate + 40.1102 ATP + 0.0030965 calcium(2+) + 0.0030965 Chloride + 0.010648 cardiolipin (tetraoctadecanoyl, n-C18:0) + 0.010648 cardiolipin (14-methyl-hexadecanoyl, anteiso-C17) + 0.010648 cardiolipin (15-methyl-hexadecanoyl, iso-C17) + 0.0030965 CoA + 0.0030965 Co2+ + 0.025011 core oligosaccharide lipid A + 0.084104 CTP + 0.0030965 Cu2+ + 0.076147 L-cysteine + 0.019483 dATP + 0.012562 dCTP + 0.012562 dGTP + DNA replication + 0.02504 dTDP-L-rhamnose + 0.019483 dTTP + 0.0030965 FAD + 0.0030965 Fe2+ + 0.0030965 Fe3+ + 0.21909 L-glutamine + 0.21909 L-glutamate + 0.50987 Glycine + 0.0030965 Reduced glutathione + 0.13541 GTP + 35.5403 H2O + 0.079264 L-histidine + 0.2418 L-isoleucine + 0.0030965 potassium + 0.02504 KDO(2)-lipid IV(A) with laurate + 0.37539 L-leucine + 0.28544 L-lysine + 0.1278 L-methionine + 0.0030965 magnesium + 0.0030965 Mn2+ + 0.0030965 Menaquinone 8 + 0.0030965 NAD+ + 0.0030965 NADP+ + 0.010648 phosphatidylethanolamine (dioctadecanoyl, n-C18:0) + 0.010648 Phosphatidylethanolamine (14-methyl-hexadecanoyl, anteiso-C17) + 0.010648 Phosphatidylethanolamine (15-methyl-hexadecanoyl, iso-C17) + 0.010648 Phosphatidylglycerol (dioctadecanoyl, n-C18:0) + 0.010648 Phosphatidylglycerol (14-methyl-hexadecanoyl, anteiso-C17) + 0.010648 Phosphatidylglycerol (15-methyl-hexadecanoyl, iso-C17) + 0.15452 L-phenylalanine + 0.0030965 Protoheme + 0.18435 L-proline + Protein biosynthesis + 0.0030965 Putrescine + 0.0030965 Pyridoxal 5-phosphate + 0.0030965 Ubiquinone-8 + 0.0030965 Riboflavin + RNA transcription + 0.17946 L-serine + 0.0030965 Siroheme + 0.0030965 sulfate + 0.0030965 Spermidine + 0.0030965 5,6,7,8-Tetrahydrofolate + 0.0030965 Thiamine diphosphate + 0.21107 L-threonine + 0.047202 L-tryptophan + 0.12068 L-tyrosine + 0.025011 Undecaprenyl diphosphate + 0.090832 UTP + 0.35223 L-valine + 0.0030965 Zinc → 0.025011 Peptidoglycan polymer (n-1 subunits) + 40 ADP + 0.0030965 apoprotein + Produced biomass + 0.0030965 Cobinamide + 0.0030965 5,6-Dimethylbenzimidazole + 40 H+ + 39.9969 phosphate + 0.48461 Diphosphate  (cytoplasm)